Cardiolipin Biosynthesis CL(a-13:0/i-19:0/i-22:0/i-14:0) (SMP0047808, PW048714)

Organism: Homo sapiens
Category: Disease

Summary
Cardiolipin (CL) is an important component of the inner mitochondrial membrane where it constitutes about 20% of the total lipid composition. It is essential for the optimal function of numerous enzymes that are involved in mitochondrial energy metabolism. (Wikipedia) Cardiolipin biosynthesis occurs mainly in the mitochondria, but there also exists an alternative synthesis route for CDP-diacylglycerol that takes place in the endoplasmic reticulum. This second route may supplement this pathway. All membrane-localized enzymes are coloured dark green in the image. First, dihydroxyacetone phosphate (or glycerone phosphate) from glycolysis is used by the cytosolic enzyme glycerol-3-phosphate dehydrogenase [NAD(+)] to synthesize sn-glycerol 3-phosphate. Second, the mitochondrial outer membrane enzyme glycerol-3-phosphate acyltransferase esterifies an acyl-group to the sn-1 position of sn-glycerol 3-phosphate to form 1-acyl-sn-glycerol 3-phosphate (lysophosphatidic acid or LPA). Third, the enzyme 1-acyl-sn-glycerol-3-phosphate acyltransferase converts LPA into phosphatidic acid (PA or 1,2-diacyl-sn-glycerol 3-phosphate) by esterifying an acyl-group to the sn-2 position of the glycerol backbone. PA is then transferred to the inner mitochondrial membrane to continue cardiolipin synthesis. Fourth, magnesium-dependent phosphatidate cytidylyltransferase catalyzes the conversion of PA into CDP-diacylglycerol. Fifth, CDP-diacylglycerol--glycerol-3-phosphate 3-phosphatidyltransferase synthesizes phosphatidylglycerophosphate (PGP). Sixth, phosphatidylglycerophosphatase and protein-tyrosine phosphatase dephosphorylates PGP to form phosphatidylglycerol (PG). Last, cardiolipin synthase catalyzes the synthesis of cardiolipin by transferring a phosphatidyl group from a second CDP-diacylglycerol to PG. It requires a divalent metal cation cofactor. Newly synthesized cardiolipins undergo remodeling, a process carried out by the enzyme tafazzin. A mutated tafazzin gene disrupts this post-synthetic remodeling and causes Barth syndrome (BTHS), an X-linked human disease (PMID: 16973164). BTHS patients seem to lack acyl specificity and consequently, many potential cardiolipin species can exist (PMID: 16226238).

Reactions and transport
1. NADH + Dihydroxyacetone phosphate + Hydrogen Ion => NAD + Glycerol 3-phosphate; catalysed by Glycerol-3-phosphate dehydrogenase [NAD(+)], cytoplasmic (GPD1)
2. Anteisotridecanoyl-CoA + Glycerol 3-phosphate => Coenzyme A + LPA(a-13:0/0:0); catalysed by Glycerol-3-phosphate acyltransferase 1, mitochondrial (GPAM)
3. LPA(a-13:0/0:0) + Isononadecanoyl-CoA => Coenzyme A + PA(a-13:0/i-19:0); catalysed by 1-acyl-sn-glycerol-3-phosphate acyltransferase epsilon (AGPAT5)
4. Cytidine triphosphate + PA(a-13:0/i-19:0) => CDP-DG(a-13:0/i-19:0) + Pyrophosphate; catalysed by Phosphatidate cytidylyltransferase 2 (CDS2); EC 2.7.7.41
5. CDP-DG(a-13:0/i-19:0) + Glycerol 3-phosphate => Cytidine monophosphate + PGP(a-13:0/i-19:0); catalysed by CDP-diacylglycerol--glycerol-3-phosphate 3-phosphatidyltransferase, mitochondrial (PGS1); EC 2.7.8.5
6. Water + PGP(a-13:0/i-19:0) => PG(a-13:0/i-19:0) + Phosphate; catalysed by Phosphatidylglycerophosphatase and protein-tyrosine phosphatase 1 (PTPMT1)
7. PG(a-13:0/i-19:0) + CDP-DG(i-22:0/i-14:0) => CL(a-13:0/i-19:0/i-22:0/i-14:0) + Cytidine monophosphate; catalysed by Cardiolipin synthase (CRLS1)

Linked pathways
Glycolysis via Dihydroxyacetone phosphate

Proteins
Phosphatidate cytidylyltransferase 2 (CDS2, O95674); Cardiolipin synthase (CRLS1, Q9UJA2); CDP-diacylglycerol--glycerol-3-phosphate 3-phosphatidyltransferase, mitochondrial (PGS1, Q32NB8); Glycerol-3-phosphate acyltransferase 1, mitochondrial (GPAM, Q9HCL2); Glycerol-3-phosphate dehydrogenase [NAD(+)], cytoplasmic (GPD1, P21695); Phosphatidylglycerophosphatase and protein-tyrosine phosphatase 1 (PTPMT1, Q8WUK0); 1-acyl-sn-glycerol-3-phosphate acyltransferase epsilon (AGPAT5, Q9NUQ2)

Metabolites
Anteisotridecanoyl-CoA; CDP-DG(a-13:0/i-19:0); CDP-DG(i-22:0/i-14:0); CL(a-13:0/i-19:0/i-22:0/i-14:0); Coenzyme A; Cytidine monophosphate; Cytidine triphosphate; Dihydroxyacetone phosphate; Glycerol 3-phosphate; Hydrogen Ion; Isononadecanoyl-CoA; LPA(a-13:0/0:0); NAD; NADH; PA(a-13:0/i-19:0); PG(a-13:0/i-19:0); PGP(a-13:0/i-19:0); Phosphate; Pyrophosphate; Water

References
PMID 16678169, PMID 21173190, PMID 22409430, PMID 18238778, PMID 16460752, PMID 24549054, PMID 7772607, PMID 14702039, PMID 17974005